Pathway: 2-Oxocarboxylic acid metabolism - Sulfurimonas lithotrophica
KEGG pathway sulg01210
Organism: Sulfurimonas lithotrophica (Prokaryotes > Bacteria > Campylobacterota > Sulfurimonas)
The steps and any description are KEGG's general ones. This genome's genes are matched to them by orthology.
Class: Pathway map

2-Oxocarboxylic acids, also called 2-oxo acids and alpha-keto acids, are the most elementary set of metabolites that includes pyruvate (2-oxopropanoate), 2-oxobutanoate, oxaloacetate (2-oxosuccinate) and 2-oxoglutarate. This diagram illustrates the architecture of chain extension and modification reaction modules for 2-oxocarboxylic acids. The chain extension module RM001 is a tricarboxylic pathway where acetyl-CoA derived carbon is used to extend the chain length by one. The chain modification modules RM002 (including RM032) and RM033, together with a reductive amination step (RC00006 or RC00036), generate basic and branched-chain amino acids, respectively. The modification module RM030 is used in the biosynthesis of glucosinolates, a class of plant secondary metabolites, for conversion to oxime followed by addition of thio-glucose moiety. Furthermore, the chain extension from 2-oxoadipate to 2-oxosuberate is followed by coenzyme B biosynthesis in methonogenic archaea.

Valine/isoleucine biosynthesis, pyruvate => valine / 2-oxobutanoate => isoleucine (module M00019, complete in this genome)
1. Pyruvate => (S)-2-Acetolactate. (S)-2-Acetolactate + CO2 <=> 2 Pyruvate (R00226, EC 2.2.1.6). Catalysed by acetolactate synthase I/II/III large subunit: FJR48_06190; acetolactate synthase I/III small subunit: ilvN (FJR48_06185).
2. (S)-2-Acetolactate <=> 3-Hydroxy-3-methyl-2-oxobutanoic acid (R05071, EC 1.1.1.86). Catalysed by ketol-acid reductoisomerase: ilvC (FJR48_02210).
3. 3-Hydroxy-3-methyl-2-oxobutanoic acid => (R)-2,3-Dihydroxy-3-methylbutanoate. (R)-2,3-Dihydroxy-3-methylbutanoate + NADP+ <=> 3-Hydroxy-3-methyl-2-oxobutanoic acid + NADPH + H+ (R04440, EC 1.1.1.86). Catalysed by ketol-acid reductoisomerase: ilvC.
- Alternative to steps 2-3: (S)-2-Acetolactate => (R)-2,3-Dihydroxy-3-methylbutanoate. (R)-2,3-Dihydroxy-3-methylbutanoate + NADP+ <=> (S)-2-Acetolactate + NADPH + H+ (R04439, EC 1.1.1.86). Catalysed by ketol-acid reductoisomerase: ilvC.
4. (R)-2,3-Dihydroxy-3-methylbutanoate => 3-Methyl-2-oxobutanoic acid. (R)-2,3-Dihydroxy-3-methylbutanoate <=> 3-Methyl-2-oxobutanoic acid + H2O (R04441, EC 4.2.1.9). Catalysed by dihydroxy-acid dehydratase: ilvD (FJR48_11415).
5. 3-Methyl-2-oxobutanoic acid <=> L-Valine. L-Valine + 2-Oxoglutarate <=> 3-Methyl-2-oxobutanoic acid + L-Glutamate (R01214, EC 2.6.1.42). Catalysed by branched-chain amino acid aminotransferase: FJR48_10550.
6. New starting compound: 2-Oxobutanoate => (S)-2-Aceto-2-hydroxybutanoate. Pyruvate + 2-Oxobutanoate <=> (S)-2-Aceto-2-hydroxybutanoate + CO2 (R08648, EC 2.2.1.6). Catalysed by acetolactate synthase I/II/III large subunit: FJR48_06190; acetolactate synthase I/III small subunit: ilvN.
7. (S)-2-Aceto-2-hydroxybutanoate <=> (R)-3-Hydroxy-3-methyl-2-oxopentanoate (R05069, EC 1.1.1.86). Catalysed by ketol-acid reductoisomerase: ilvC.
8. (R)-3-Hydroxy-3-methyl-2-oxopentanoate => (R)-2,3-Dihydroxy-3-methylpentanoate. (R)-2,3-Dihydroxy-3-methylpentanoate + NADP+ <=> (R)-3-Hydroxy-3-methyl-2-oxopentanoate + NADPH + H+ (R05068, EC 1.1.1.86). Catalysed by ketol-acid reductoisomerase: ilvC.
9. (R)-2,3-Dihydroxy-3-methylpentanoate => (S)-3-Methyl-2-oxopentanoic acid. (R)-2,3-Dihydroxy-3-methylpentanoate <=> (S)-3-Methyl-2-oxopentanoic acid + H2O (R05070, EC 4.2.1.9). Catalysed by dihydroxy-acid dehydratase: ilvD.
10. (S)-3-Methyl-2-oxopentanoic acid <=> L-Isoleucine. L-Isoleucine + 2-Oxoglutarate <=> (S)-3-Methyl-2-oxopentanoic acid + L-Glutamate (R02199, EC 2.6.1.42). Catalysed by branched-chain amino acid aminotransferase: FJR48_10550.

Citrate cycle, first carbon oxidation, oxaloacetate => 2-oxoglutarate (module M00010, complete in this genome)
1. Oxaloacetate + Acetyl-CoA => Citrate. Citrate + CoA <=> Acetyl-CoA + H2O + Oxaloacetate (R00351, EC 2.3.3.1). Catalysed by citrate synthase: FJR48_00025.
2. Citrate => Isocitrate. Citrate <=> cis-Aconitate + H2O (R01325, EC 4.2.1.3). Catalysed by aconitate hydratase 2 / 2-methylisocitrate dehydratase: FJR48_06070. Then: Isocitrate <=> cis-Aconitate + H2O (R01900, EC 4.2.1.3). Catalysed by aconitate hydratase 2 / 2-methylisocitrate dehydratase: FJR48_06070. Alternatively: Citrate <=> Isocitrate (R01324, EC 4.2.1.3). Catalysed by aconitate hydratase 2 / 2-methylisocitrate dehydratase: FJR48_06070.
3. Isocitrate => 2-Oxoglutarate. Isocitrate + NADP+ <=> Oxalosuccinate + NADPH + H+ (R01899, EC 1.1.1.42). Catalysed by isocitrate dehydrogenase: FJR48_06015. Then: Oxalosuccinate <=> 2-Oxoglutarate + CO2 (R00268, EC 1.1.1.42). Catalysed by isocitrate dehydrogenase: FJR48_06015. Alternatively: Isocitrate + NADP+ <=> 2-Oxoglutarate + CO2 + NADPH + H+ (R00267, EC 1.1.1.42). Catalysed by isocitrate dehydrogenase: FJR48_06015.

Ornithine biosynthesis, glutamate => ornithine (module M00028, complete in this genome)
1. L-Glutamate => N-Acetyl-L-glutamate. Acetyl-CoA + L-Glutamate <=> CoA + N-Acetyl-L-glutamate (R00259, EC 2.3.1.1). Catalysed by amino-acid N-acetyltransferase: FJR48_05855; glutamate N-acetyltransferase / amino-acid N-acetyltransferase: argJ (FJR48_08670).
2. N-Acetyl-L-glutamate => N-Acetyl-L-glutamate 5-phosphate. ATP + N-Acetyl-L-glutamate <=> ADP + N-Acetyl-L-glutamate 5-phosphate (R02649, EC 2.7.2.8). Catalysed by acetylglutamate kinase: argB (FJR48_07125).
3. N-Acetyl-L-glutamate 5-phosphate => N-Acetyl-L-glutamate 5-semialdehyde. N-Acetyl-L-glutamate 5-semialdehyde + Orthophosphate + NADP+ <=> N-Acetyl-L-glutamate 5-phosphate + NADPH + H+ (R03443, EC 1.2.1.38). Catalysed by N-acetyl-gamma-glutamyl-phosphate reductase: FJR48_08425.
4. N-Acetyl-L-glutamate 5-semialdehyde => N-Acetylornithine. N-Acetylornithine + 2-Oxoglutarate <=> N-Acetyl-L-glutamate 5-semialdehyde + L-Glutamate (R02283, EC 2.6.1.11). Catalysed by acetylornithine/N-succinyldiaminopimelate aminotransferase: FJR48_06885.
5. N-Acetylornithine => L-Ornithine. N-Acetylornithine + L-Glutamate <=> L-Ornithine + N-Acetyl-L-glutamate (R02282, EC 2.3.1.35). Catalysed by glutamate N-acetyltransferase / amino-acid N-acetyltransferase: argJ.

Leucine biosynthesis, 2-oxoisovalerate => 2-oxoisocaproate (module M00432, complete in this genome)
1. 3-Methyl-2-oxobutanoic acid + Acetyl-CoA => alpha-Isopropylmalate. alpha-Isopropylmalate + CoA <=> Acetyl-CoA + 3-Methyl-2-oxobutanoic acid + H2O (R01213, EC 2.3.3.13). Catalysed by 2-isopropylmalate synthase: FJR48_04760, FJR48_09410, leuA (FJR48_10735).
2. alpha-Isopropylmalate => (2R,3S)-3-Isopropylmalate. alpha-Isopropylmalate <=> 2-Isopropylmaleate + H2O (R03968, EC 4.2.1.33). Catalysed by 3-isopropylmalate/(R)-2-methylmalate dehydratase large subunit: FJR48_00420; 3-isopropylmalate/(R)-2-methylmalate dehydratase small subunit: FJR48_05720. Then: (2R,3S)-3-Isopropylmalate <=> 2-Isopropylmaleate + H2O (R04001, EC 4.2.1.33). Catalysed by 3-isopropylmalate/(R)-2-methylmalate dehydratase large subunit: FJR48_00420; 3-isopropylmalate/(R)-2-methylmalate dehydratase small subunit: FJR48_05720.
3. (2R,3S)-3-Isopropylmalate => 4-Methyl-2-oxopentanoate. (2R,3S)-3-Isopropylmalate + NAD+ <=> (2S)-2-Isopropyl-3-oxosuccinate + NADH + H+ (R04426, EC 1.1.1.85). Catalysed by 3-isopropylmalate dehydrogenase: leuB (FJR48_05725). Then: 4-Methyl-2-oxopentanoate + CO2 <=> (2S)-2-Isopropyl-3-oxosuccinate (R01652). Non-enzymatic.

Isoleucine biosynthesis, pyruvate => 2-oxobutanoate (module M00535, partly present)
1. Pyruvate => (R)-2-Methylmalate. Reaction R07399. No gene is listed for this step.
2. (R)-2-Methylmalate => 2-Methylmaleate. (R)-2-Methylmalate <=> 2-Methylmaleate + H2O (R03896, EC 4.2.1.35). Catalysed by 3-isopropylmalate/(R)-2-methylmalate dehydratase large subunit: FJR48_00420; 3-isopropylmalate/(R)-2-methylmalate dehydratase small subunit: FJR48_05720.
3. 2-Methylmaleate => D-erythro-3-Methylmalate. 2-Methylmaleate + H2O <=> D-erythro-3-Methylmalate (R03898, EC 4.2.1.35). Catalysed by 3-isopropylmalate/(R)-2-methylmalate dehydratase large subunit: FJR48_00420; 3-isopropylmalate/(R)-2-methylmalate dehydratase small subunit: FJR48_05720.
4. D-erythro-3-Methylmalate => 2-Oxobutanoate. 2-Oxobutanoate + CO2 + NADH + H+ <=> D-erythro-3-Methylmalate + NAD+ (R00994, EC 1.1.1.85). Catalysed by 3-isopropylmalate dehydrogenase: leuB.

Further reactions
- L-Aspartate => 4-Phospho-L-aspartate. ATP + L-Aspartate <=> ADP + 4-Phospho-L-aspartate (R00480, EC 2.7.2.4). Catalysed by aspartate kinase: FJR48_02035.
- 4-Phospho-L-aspartate => L-Aspartate 4-semialdehyde. L-Aspartate 4-semialdehyde + Orthophosphate + NADP+ <=> 4-Phospho-L-aspartate + NADPH + H+ (R02291, EC 1.2.1.11). Catalysed by aspartate-semialdehyde dehydrogenase: FJR48_03585.
- Links 2-Oxoglutarate + L-Phenylalanine and L-Glutamate + Phenylpyruvate. L-Phenylalanine + 2-Oxoglutarate <=> Phenylpyruvate + L-Glutamate (R00694, EC 2.6.1.1). Catalysed by aspartate aminotransferase: FJR48_06170.
- Links 2-Oxoglutarate + L-Tyrosine and L-Glutamate + 3-(4-Hydroxyphenyl)pyruvate. L-Tyrosine + 2-Oxoglutarate <=> 3-(4-Hydroxyphenyl)pyruvate + L-Glutamate (R00734, EC 2.6.1.1). Catalysed by aspartate aminotransferase: FJR48_06170.
- 2-Oxoglutarate => Succinyl-CoA. 2 Reduced ferredoxin + Succinyl-CoA + CO2 + 2 H+ <=> 2 Oxidized ferredoxin + 2-Oxoglutarate + CoA (R01197, EC 1.2.7.11, 1.2.7.3). Catalysed by 2-oxoglutarate/2-oxoacid ferredoxin oxidoreductase subunit alpha: FJR48_05985; 2-oxoglutarate/2-oxoacid ferredoxin oxidoreductase subunit beta: FJR48_05980; 2-oxoglutarate ferredoxin oxidoreductase subunit delta: FJR48_05990; 2-oxoglutarate ferredoxin oxidoreductase subunit gamma: oorC (FJR48_05975).
- Pyruvate => Acetyl-CoA. 2 Reduced ferredoxin + Acetyl-CoA + CO2 + 2 H+ <=> 2 Oxidized ferredoxin + Pyruvate + CoA (R01196, EC 1.2.7.1, 1.2.7.11). Catalysed by pyruvate ferredoxin oxidoreductase alpha subunit: FJR48_11210; pyruvate ferredoxin oxidoreductase beta subunit: FJR48_11205; pyruvate ferredoxin oxidoreductase delta subunit: FJR48_11215; 2-oxoglutarate/2-oxoacid ferredoxin oxidoreductase subunit alpha: FJR48_05985; 2-oxoglutarate/2-oxoacid ferredoxin oxidoreductase subunit beta: FJR48_05980.
- Pyruvate => Acetyl-CoA. Pyruvate + CoA + Oxidized flavodoxin <=> Acetyl-CoA + CO2 + Reduced flavodoxin (R10866, EC 1.2.8.1). Catalysed by pyruvate synthase (flavodoxin) subunit A: FJR48_11210; pyruvate synthase (flavodoxin) subunit B: FJR48_11205; pyruvate synthase (flavodoxin) subunit C: FJR48_11220; pyruvate synthase (flavodoxin) subunit D: FJR48_11215.
- 2-Oxobutanoate => Propanoyl-CoA. 2 Oxidized ferredoxin + 2-Oxobutanoate + CoA <=> 2 Reduced ferredoxin + Propanoyl-CoA + CO2 + 2 H+ (R01199, EC 1.2.7.1). Catalysed by pyruvate ferredoxin oxidoreductase alpha subunit: FJR48_11210; pyruvate ferredoxin oxidoreductase beta subunit: FJR48_11205; pyruvate ferredoxin oxidoreductase delta subunit: FJR48_11215.
- 2-Oxobutanoate <=> (S)-2-Aminobutanoate. (S)-2-Aminobutanoate + 2-Oxoglutarate <=> 2-Oxobutanoate + L-Glutamate (R10991, EC 2.6.1.42). Catalysed by branched-chain amino acid aminotransferase: FJR48_10550.
- Oxaloacetate <=> L-Aspartate. L-Aspartate + 2-Oxoglutarate <=> Oxaloacetate + L-Glutamate (R00355, EC 2.6.1.1). Catalysed by aspartate aminotransferase: FJR48_06170.
- alpha-Isopropylmalate => (2R,3S)-3-Isopropylmalate. (2R,3S)-3-Isopropylmalate <=> alpha-Isopropylmalate (R10170, EC 4.2.1.33). Catalysed by 3-isopropylmalate/(R)-2-methylmalate dehydratase large subunit: FJR48_00420; 3-isopropylmalate/(R)-2-methylmalate dehydratase small subunit: FJR48_05720.
- (2R,3S)-3-Isopropylmalate => 4-Methyl-2-oxopentanoate. (2R,3S)-3-Isopropylmalate + NAD+ <=> 4-Methyl-2-oxopentanoate + CO2 + NADH + H+ (R10052, EC 1.1.1.85). Catalysed by 3-isopropylmalate dehydrogenase: leuB.
- 4-Methyl-2-oxopentanoate <=> L-Leucine. L-Leucine + 2-Oxoglutarate <=> 4-Methyl-2-oxopentanoate + L-Glutamate (R01090, EC 2.6.1.42). Catalysed by branched-chain amino acid aminotransferase: FJR48_10550.
- 2-(2'-Methylthio)ethylmalic acid <=> 3-(2'-Methylthio)ethylmalic acid (R08620, EC 4.2.1.170). Catalysed by 3-isopropylmalate/(R)-2-methylmalate dehydratase large subunit: FJR48_00420.
- Links 2-Oxo-5-methylthiopentanoic acid and Homomethionine. 2-Oxo-5-methylthiopentanoic acid + L-Amino acid <=> Homomethionine + 2-Oxo acid (R08622, EC 2.6.1.-). Catalysed by branched-chain amino acid aminotransferase: FJR48_10550.
- 2-(3'-Methylthio)propylmalic acid <=> 3-(3'-Methylthio)propylmalic acid (R08624, EC 4.2.1.170). Catalysed by 3-isopropylmalate/(R)-2-methylmalate dehydratase large subunit: FJR48_00420.
- Links 2-Oxo-6-methylthiohexanoic acid and Dihomomethionine. 2-Oxo-6-methylthiohexanoic acid + L-Amino acid <=> Dihomomethionine + 2-Oxo acid (R08626, EC 2.6.1.-). Catalysed by branched-chain amino acid aminotransferase: FJR48_10550.
- 2-(4'-Methylthio)butylmalic acid <=> 3-(4'-Methylthio)butylmalic acid (R08628, EC 4.2.1.170). Catalysed by 3-isopropylmalate/(R)-2-methylmalate dehydratase large subunit: FJR48_00420.
- 2-(5'-Methylthio)pentylmalic acid <=> 3-(5'-Methylthio)pentylmalic acid (R08634, EC 4.2.1.170). Catalysed by 3-isopropylmalate/(R)-2-methylmalate dehydratase large subunit: FJR48_00420.
- 2-(6'-Methylthio)hexylmalic acid <=> 3-(6'-Methylthio)hexylmalic acid (R08641, EC 4.2.1.170). Catalysed by 3-isopropylmalate/(R)-2-methylmalate dehydratase large subunit: FJR48_00420.
- 2-(7'-Methylthio)heptylmalic acid <=> 3-(7'-Methylthio)heptylmalic acid (R08645, EC 4.2.1.170). Catalysed by 3-isopropylmalate/(R)-2-methylmalate dehydratase large subunit: FJR48_00420.

Modules complete in this genome
- Valine/isoleucine biosynthesis, pyruvate => valine / 2-oxobutanoate => isoleucine (M00019)
- Ornithine biosynthesis, glutamate => ornithine (M00028)
- Citrate cycle, first carbon oxidation, oxaloacetate => 2-oxoglutarate (M00010)
- Citrate cycle, second carbon oxidation, 2-oxoglutarate => oxaloacetate (M00011)
- Leucine biosynthesis, 2-oxoisovalerate => 2-oxoisocaproate (M00432)
- Pyruvate oxidation, pyruvate => acetyl-CoA (M00307)

Related pathways
- Citrate cycle (TCA cycle); Arginine biosynthesis; Alanine, aspartate and glutamate metabolism; Glycine, serine and threonine metabolism; Cysteine and methionine metabolism; Valine, leucine and isoleucine biosynthesis; Lysine biosynthesis; Pyruvate metabolism; Propanoate metabolism; Methane metabolism
